One subsystem of AGORA2 Bacillus cereus HuA2 1, a genome-scale metabolic model of Bacillus cereus HuA2 1, version 2.01: 48 reactions and 59 genes.

1. alcophosphamide:NAD+ oxidoreductase
   Aldophosphamide + H+ + NADH ⇌ Alcophosphamide + NAD+  (cytosol)
   Genes: IG3_RS19645 or WP_002134767.1 or IG3_RS08625 or WP_002136603.1 or WP_002136067.1 or IG3_RS10785 or IG3_RS30550 or WP_002137745.1 or WP_002137594.1

2. benzene-1,4-dicarboxylate, NADH:oxygen oxidoreductase
   1,4-Benzenedicarboxylic acid + H+ + NADH + O2 → (3S,4R)-3,4-Dihydroxycyclohexa-1,5-diene-1,4-dicarboxylate + NAD+  (cytosol)
   Genes: WP_002135226.1

3. 2-carboxybenzaldehyde dehydrogenase
   H2O + NAD+ + o-Formylbenzoic acid ⇌ 2 H+ + NADH + Phthalate  (cytosol)
   Genes: WP_002014577.1 or WP_002136272.1 or IG3_RS16470 or IG3_RS09335

4. 2-chloro-2,5-dihydro-5-oxofuran-2-acetate lyase
   H+ + 2,3,5-Trichloro-cis,cis-muconate ⇌ Hydrochloric Acid + 2,5-Dichloro-carboxymethylenebut-2-en-4-olide  (cytosol)
   Genes: WP_002135700.1

5. 3-Chloro-cis,cis-muconate cycloisomerisation
   3-Chloro-cis,cis-muconate + H+ ⇌ Hydrochloric Acid + 4-Carboxymethylenebut-2-en-4-olide  (cytosol)
   Genes: WP_002135700.1

6. 2,5-Dichloro-cis,cis-muconate synthase
   Hydrochloric Acid + trans-2-Chlorodienelactone ⇌ 2,5-Dichloro-cis,cis-muconate + H+  (cytosol)
   Genes: WP_002135700.1

7. Dichloromethane chloride-lyase (chloride-hydrolysing)
   Dichloromethane + H2O ⇌ 2 Hydrochloric Acid + formaldehyde  (cytosol)
   Genes: IG3_RS27735 or IG3_RS03190

8. formaldehyde:NAD+ oxidoreductase (mycothiol-formylating)
   formaldehyde + Mycothiol + NAD+ ⇌ H+ + NADH + S-Formylmycothiol  (cytosol)
   Genes: IG3_RS09335 or WP_002136272.1 or IG3_RS16470 or WP_002014577.1

9. Cyclohexylamine:oxygen oxidoreductase (deaminating)
   Cyclohexylamine + H2O + O2 → Cyclohexanone + Hydrogen peroxide + Ammonium  (cytosol)
   Genes: WP_002138466.1 or IG3_RS19945

10. cyclohexane-1,2-dione acylhydrolase (decyclizing)
   6-Oxohexanoate + H+ ⇌ Cyclohexan-1,2-dione + H2O  (cytosol)
   Genes: WP_002063513.1 or IG3_RS29645

11. Acetyl-CoA:chloramphenicol O3-acetyltransferase
   Acetyl-CoA + Chloramphenicol ⇌ Chloramphenicol 3-acetate + CoA  (cytosol)
   Genes: IG3_RS21395 or WP_002138705.1

12. cis-3-Chloro-2-propene-1-ol:NAD+ oxidoreductase
   cis-3-Chloro-2-propene-1-ol + NAD+ ⇌ cis-3-Chloroallyl aldehyde + H+ + NADH  (cytosol)
   Genes: WP_002134767.1 or WP_002136603.1 or IG3_RS08625 or IG3_RS19645 or IG3_RS10785 or IG3_RS30550 or WP_002137745.1 or WP_002137594.1 or WP_002136067.1

13. Cyromazine hydrolase
   Cyclopropylmelamine + H2O + H+ ⇌ N-Cyclopropylammeline + Ammonium  (cytosol)
   Genes: IG3_RS19435

14. N-Cyclopropylammeline Hydrolase
   N-Cyclopropylammeline + H2O + H+ ⇌ N-Cyclopropylammelide + Ammonium  (cytosol)
   Genes: IG3_RS19435

15. N-Cyclopropylammelide Hydrolase
   N-Cyclopropylammelide + H2O + H+ ⇌ Cyanuric acid + Cyclopropylamine  (cytosol)
   Genes: IG3_RS19435

16. Cephalosporin-C acetylhdrolase
   Cephalosporin C + H2O ⇌ Acetate + Deacetylcephalosporin C + H+  (cytosol)
   Genes: WP_002137122.1

17. Malonyl-CoA:3,4-dichloroaniline N-malonyltransferase
   3,4-Dichloroaniline + Malonyl-CoA ⇌ N-(3,4-Dichlorophenyl)-malonamate + CoA  (cytosol)
   Genes: WP_002204297.1 or IG3_RS14825

18. 5,6-dihydro-5-fluorouracil amidohydrolase
   5,6-Dihydro-5-fluorouracil + H2O ⇌ alpha-Fluoro-beta-ureidopropionic acid + H+  (cytosol)
   Genes: IG3_RS02330 or IG3_RS08425 or IG3_RS10455 or IG3_RS14610 or IG3_RS30500

19. 5-deoxy-5-fluorocytidine aminohydrolase
   5-Deoxy-5-fluorocytidine + H2O + H+ ⇌ 5-Deoxy-5-fluorouridine + Ammonium  (cytosol)
   Genes: IG3_RS18715

20. S-adenosyl-L-methionine:erythromycin-D 3-O-methyltransferase
   S-Adenosyl-L-homocysteine + Erythromycin B + H+ ⇌ S-Adenosyl-L-methionine + Erythromycin D  (cytosol)
   Genes: WP_002134980.1 or IG3_RS03240

21. S-adenosyl-L-methionine:erythromycin-C 3-O-methyltransferase
   S-Adenosyl-L-homocysteine + Erythromycin A + H+ ⇌ S-Adenosyl-L-methionine + Erythromycin C  (cytosol)
   Genes: IG3_RS03240 or WP_002134980.1

22. ATP:5-fluorodeoxyuridine 5-phosphotransferase
   5-Fluorodeoxyuridine + ATP ⇌ 5-Fluorodeoxyuridine monophosphate + ADP  (cytosol)
   Genes: WP_002135189.1

23. 5-fluoromuconolactone lyase (decyclizing)
   2-Fluoro-cis,cis-muconate + H+ ⇌ 5-Fluoromuconolactone  (cytosol)
   Genes: WP_002135700.1

24. 5-fluorouridine monophosphate:diphosphate phospho-alpha-D-ribosyl-transferase
   5-Fluorouracil + H+ + 5-Phospho-alpha-D-ribose 1-diphosphate ⇌ 5-Fluorouridine monophosphate + Diphosphate  (cytosol)
   Genes: WP_002124870.1 or IG3_RS27475

25. ATP:guanidinoethyyl-methyl-phosphate phosphotransferase
   ATP + Guanidinoethyl methyl phosphate ⇌ ADP + H+ + N-Phosphoguanidinoethyl methyl phosphate  (cytosol)
   Genes: IG3_RS17725

26. 2-hydroxybiphenyl-2-sulfinate sulfohydrolase
   H2O + 2-(2-Hydroxyphenyl)benzenesulfinate ⇌ 2-Hydroxybiphenyl + H+ + Sulfite  (cytosol)
   Genes: IG3_RS17830 or WP_002139473.1 or WP_043313782.1

27. Trichloroethanol:NAD+ Oxidoreductase, EC 1.1.1.1
   Chloral Hydrate + H+ + NADH → Trichloroethanol + H2O + NAD+  (cytosol)
   Genes: IG3_RS19645 or WP_002134767.1 or WP_002136603.1 or IG3_RS08625 or WP_002136067.1 or WP_002137745.1 or IG3_RS30550 or IG3_RS10785 or WP_002137594.1

28. 4-Hydroxymethylsalicylaldehyde: NAD+ Oxidoreductase
   2-Hydroxy-4-hydroxymethyl-benzaldehyde + H2O + NAD+ ⇌ 4-Hydroxymethylsalicylate + 2 H+ + NADH  (cytosol)
   Genes: WP_002014577.1 or IG3_RS09335 or WP_002136272.1 or IG3_RS16470

29. 1-Hydroxy-2-naphthaldehyde: NAD+ Oxidoreductase
   1-Hydroxy-2-naphthaldehyde + H2O + NAD+ ⇌ 1-Hydroxy-2-naphthoate + 2 H+ + NADH  (cytosol)
   Genes: WP_002136272.1 or IG3_RS16470 or IG3_RS09335 or WP_002014577.1

30. 2-hydroxy-6-oxocyclohexane-1-carbonyl-CoA hydrolase (decyclizing)
   6-Oxo-2-hydroxycyclohexane-1-carboxyl-CoA + H2O ⇌ 3-Hydroxypimelyl-CoA + H+  (cytosol)
   Genes: WP_002204005.1 or IG3_RS25855

31. 4-hydroxy-5-phenyltetrahydro-1,3-oxazin-2-one:NAD+ oxidoreductase
   4-Hydroxy-5-phenyltetrahydro-1,3-oxazin-2-one + NAD+ ⇌ 5-Phenyl-1,3-oxazinane-2,4-dione + H+ + NADH  (cytosol)
   Genes: IG3_RS19645 or WP_002134767.1 or IG3_RS08625 or WP_002136603.1 or WP_002136067.1 or IG3_RS30550 or IG3_RS10785 or WP_002137745.1 or WP_002137594.1

32. 3-Isopropylbut-3-enoyl-CoA thioesterase
   3-Isopropylbut-3-enoyl-CoA + H2O ⇌ 3-Isopropylbut-3-enoic acid + CoA + 2 H+  (cytosol)
   Genes: WP_002204005.1 or IG3_RS25855

33. Isopenicillin N epimerase?è
   Isopenicillin N ⇌ Penicillin N  (cytosol)
   Genes: WP_002136759.1 or WP_043313337.1

34. 2-Ketocyclohexane-1-carboxyl-CoA Hydrolase
   2-Oxocyclohexane-1-carbonyl-CoA + H2O ⇌ 2 H+ + Pimeloyl-CoA  (cytosol)
   Genes: IG3_RS25855 or WP_002204005.1

35. ATP:5-methyldeoxycytidine-5-phosphate phosphotransferase
   ATP + Deoxy-5-methylcytidylate ⇌ 5-Methyldeoxycytidine diphosphate + ADP  (cytosol)
   Genes: WP_002012233.1 or WP_002014544.1

36. 3-Methylsalicylaldehyde: NAD+ Oxidoreductase
   H2O + 2-Hydroxy-3-methylbenzaldehyde + NAD+ ⇌ 3-Methylsalicylate + 2 H+ + NADH  (cytosol)
   Genes: WP_002136272.1 or IG3_RS16470 or IG3_RS09335 or WP_002014577.1

37. 6-mercaptopurin:oxygen oxidoreductase
   Thiopurine + 2 H2O + 2 O2 → 6-Thiourate + 2 Hydrogen peroxide  (cytosol)
   Genes: WP_002033560.1 or WP_002139978.1

38. 1-Naphthaldehyde: NAD+ Oxidoreductase
   1-Naphthaldehyde + H2O + NAD+ ⇌ alpha-Naphthoic acid + 2 H+ + NADH  (cytosol)
   Genes: WP_002136272.1 or IG3_RS16470 or IG3_RS09335 or WP_002014577.1

39. 2-Naphthaldehyde: NAD+ Oxidoreductase
   2-Naphthaldehyde + H2O + NAD+ ⇌ beta-Naphthoic acid + 2 H+ + NADH  (cytosol)
   Genes: WP_002014577.1 or WP_002136272.1 or IG3_RS16470 or IG3_RS09335

40. Penicillin hydrolase
   H2O + Penicillin ⇌ H+ + Penicilloic acid  (cytosol)
   Genes: IG3_RS30500 or IG3_RS14610 or IG3_RS10455 or IG3_RS08425 or IG3_RS02330

41. Penicillin G Hydrolase
   H2O + Penicillin G → Benzylpenicilloic acid + H+  (cytosol)
   Genes: IG3_RS10455 or IG3_RS08425 or IG3_RS02330 or IG3_RS30500 or IG3_RS14610

42. Paraoxon Hydrolase
   H2O + Paraoxon ⇌ 4-nitrophenolate + Diethylphosphoric acid + H+  (cytosol)
   Genes: WP_002135092.1 or IG3_RS03785

43. Parathion Hydrolase
   H2O + Parathion ⇌ 4-nitrophenolate + Diethylthiophosphoric acid + H+  (cytosol)
   Genes: IG3_RS03785 or WP_002135092.1

44. 2-phenyl-1,3-propanediol monocarbamate:NAD+ oxidoreductase
   2-Phenyl-1,3-propanediol monocarbamate + NAD+ ⇌ 3-Carbamoyl-2-phenylpropionaldehyde + H+ + NADH  (cytosol)
   Genes: WP_002136067.1 or WP_002137745.1 or IG3_RS30550 or IG3_RS10785 or WP_002137594.1 or IG3_RS19645 or WP_002134767.1 or IG3_RS08625 or WP_002136603.1

45. ATP:streptomycin 6-phosphotransferase
   ATP + Streptomycin ⇌ ADP + Streptomycin 6-phosphate  (cytosol)
   Genes: IG3_RS22580 or IG3_RS22575

46. trans-3-Chloro-2-propene-1-ol:NAD+ oxidoreductase
   NAD+ + trans-3-Chloro-2-propene-1-ol ⇌ H+ + NADH + trans-3-Chloroallyl aldehyde  (cytosol)
   Genes: WP_002137745.1 or IG3_RS10785 or IG3_RS30550 or WP_002137594.1 or WP_002136067.1 or WP_002134767.1 or IG3_RS08625 or WP_002136603.1 or IG3_RS19645

47. 6-thioinosine 5-monophosphate:NAD+ oxidoreductase
   6-Thioinosine 5-monophosphate + H2O + NAD+ ⇌ 6-Thioxanthine 5-monophosphate + H+ + NADH  (cytosol)
   Genes: WP_000264091.1

48. ATP:viomycin O-phosphotransferase
   ATP + Viomycin ⇌ ADP + H+ + O-Phosphoviomycin  (cytosol)
   Genes: IG3_RS19315 or WP_002138373.1 or WP_002134382.1 or WP_002010051.1

Genes: IG3_RS19645, WP_002134767.1, IG3_RS08625, WP_002136603.1, WP_002136067.1, IG3_RS10785, IG3_RS30550, WP_002137745.1, WP_002137594.1, WP_002135226.1, WP_002014577.1, WP_002136272.1, IG3_RS16470, IG3_RS09335, WP_002135700.1, WP_002138466.1, IG3_RS19945, WP_002063513.1, IG3_RS29645, IG3_RS21395, WP_002138705.1, IG3_RS19435, WP_002137122.1, WP_002204297.1, IG3_RS14825, IG3_RS27735, IG3_RS03190, IG3_RS02330, IG3_RS08425, IG3_RS10455, IG3_RS14610, IG3_RS30500, IG3_RS18715, WP_002134980.1, IG3_RS03240, WP_002135189.1, WP_002124870.1, IG3_RS27475, IG3_RS17725, IG3_RS17830, WP_002139473.1, WP_043313782.1, WP_002204005.1, IG3_RS25855, WP_002136759.1, WP_043313337.1, WP_002012233.1, WP_002014544.1, WP_002033560.1, WP_002139978.1, WP_002135092.1, IG3_RS03785, IG3_RS22580, IG3_RS22575, WP_000264091.1, IG3_RS19315, WP_002138373.1, WP_002134382.1, WP_002010051.1

Subsystem: Xenobiotics metabolism